GCA_025148125.1 (dienerlab/2026_strain_course): ectoine biosynthesis
Organism: an organism or community that the file does not name
3 reactions and 4 genes.

1. ATP:L-aspartate 4-phosphotransferase (rxn00337_c0), EC 2.7.2.4
   ATP + L-Aspartate <-> ADP + 4-Phospho-L-aspartate  (cytosol)
   Genes: CP102267_1_1102 or CP102267_1_3515

2. L-Aspartate-4-semialdehyde:NADP+ oxidoreductase (phosphorylating) (rxn01643_c0), EC 1.2.1.11
   Phosphate + NADP + L-Aspartate4-semialdehyde <-> H+ + NADPH + 4-Phospho-L-aspartate  (cytosol)
   Genes: CP102267_1_1267

3. L-2,4-diaminobutyrate:2-oxoglutarate 4-aminotransferase (rxn04786_c0), EC 2.6.1.76
   L-Glutamate + L-Aspartate4-semialdehyde <-> 2-Oxoglutarate + L-2,4-Diaminobutyrate  (cytosol)
   Genes: CP102267_1_445